Path2Models BMID000000140874: Naphthalene degradation
Organism: Streptococcus pyogenes serotype M49 (strain NZ131)
2 reactions and 3 genes.
The model assigns no subsystems; reactions are grouped by the KEGG pathway of their KEGG reaction, so a group may be only a fragment of its pathway. Arrows are two-way because the pipeline did not curate directions.

- H(+) + NADH(2-) + 1-naphthaldehyde <-> (1-naphthyl)methanol + NAD(+) in the intracellular. 1-hydroxymethylnaphthalene:NAD+ oxidoreductase (EC 1.1.1.1), encoded by Spy49_0038 or Spy49_0039 or Spy49_0865c.
- H(+) + NADH(2-) + 2-naphthaldehyde <-> (2-naphthyl)methanol + NAD(+) in the intracellular. (2-naphthyl)methanol:NAD+ oxidoreductase (EC 1.1.1.1, 1.1.1.90), encoded by Spy49_0038 or Spy49_0039 or Spy49_0865c.

Genes: Spy49_0038, Spy49_0039, Spy49_0865c